1358410.3 (emmamglass/PATHGENN): Glycolysis / Gluconeogenesis
Organism: Campylobacter coli 15-537360
18 reactions and 21 genes.
The model file names no subsystems; reactions are grouped by the subsystem or pathway that their identifiers have in BiGG, VMH, KEGG or MetaCyc, so a group may be only a fragment of its pathway.
The model names genes by KEGG entries, such as ccq:N149_1109. These are probably homologs, not this organism's own genes.

1. (S)-Lactate:NAD+ oxidoreductase, EC 1.1.1.27
   NAD + L-Lactate <-> NADH + Pyruvate + H+  (cytosol)
   Genes: ccq:N149_1109

2. pyruvate synthase, EC 1.2.7.-, 1.2.7.1
   CoA + Pyruvate + 2 Oxidizedferredoxin <-> CO2 + Acetyl-CoA + H+ + 2 Reducedferredoxin  (cytosol)
   Genes: ccc:G157_01510 or cjp:A911_02615 or ccq:N149_0525

3. pyruvate dehydrogenase E1 component alpha subunit, EC 1.2.4.1, 2.2.1.6, 4.1.1.1
   Pyruvate + TPP + H+ -> CO2 + 2-Hydroxyethyl-ThPP  (cytosol)
   Genes: ccc:G157_03230 or ccq:N149_1237 or ccc:G157_02420

4. ATP:pyruvate 2-O-phosphotransferase, EC 2.7.1.40
   ADP + Phosphoenolpyruvate + H+ <-> ATP + Pyruvate  (cytosol)
   Genes: ccq:N149_0389

5. Phosphoglucomutase, EC 5.4.2.2, 5.4.2.5
   Glucose-1-phosphate <-> D-glucose-6-phosphate  (cytosol)
   Genes: salx:SALLE_v1c03860 or ccq:N149_1368

6. Glucose-6-Phosphate Isomerase, EC 5.1.3.15, 5.3.1.9
   D-glucose-6-phosphate <-> beta-D-Glucose 6-phosphate  (cytosol)
   Genes: ccq:N149_1479

7. Glucose-6-Phosphate Isomerase, EC 5.3.1.9
   beta-D-Glucose 6-phosphate <-> D-fructose-6-phosphate  (cytosol)
   Genes: ccq:N149_1479

8. RXN-6182, EC 5.3.1.9
   6-O-phosphonato-alpha-D-glucopyranose <-> 6-O-phosphonato-beta-D-fructofuranose  (cytosol)
   Genes: ccq:N149_1479

9. D-fructose 1,6-diphosphatase, EC 3.1.3.11
   1,6-di-O-phosphonato-beta-D-fructofuranose + H2O <-> Phosphate + 6-O-phosphonato-beta-D-fructofuranose  (cytosol)
   Genes: ccq:N149_0780

10. ALCOHOL-DEHYDROG-RXN, EC 1.1.1.1, 1.1.1.71
   Ethanol + NAD <-> NADH + H+ + Acetaldehyde  (cytosol)
   Genes: plf:PANA5342_3314

11. Acetyl-Coa Synthetase, EC 6.2.1.1
   ATP + CoA + Acetate -> PPi + AMP + Acetyl-CoA + H+  (cytosol)
   Genes: ccq:N149_1481

12. 2-Phospho-D-glycerate 2,3-phosphomutase, EC 5.4.2.1, 5.4.2.11, 5.4.2.12
   3-Phosphoglycerate <-> 2-Phospho-D-glycerate  (cytosol)
   Genes: ccq:N149_0432

13. 14-3-2-protein, EC 4.2.1.11
   2-Phospho-D-glycerate <-> H2O + Phosphoenolpyruvate  (cytosol)
   Genes: ccq:N149_1626

14. ATP:oxaloacetate carboxy-lyase (transphosphorylating), EC 4.1.1.49
   ATP + Oxaloacetate <-> ADP + CO2 + Phosphoenolpyruvate  (cytosol)
   Genes: ccq:N149_0905

15. 1,6-Diphosphofructose aldolase, EC 4.1.2.13
   1,6-di-O-phosphonato-beta-D-fructofuranose <-> Glycerone-phosphate + Glyceraldehyde3-phosphate  (cytosol)
   Genes: ccc:G157_02530

16. Triosephosphate Isomerase, EC 5.3.1.1
   Glyceraldehyde3-phosphate <-> Glycerone-phosphate  (cytosol)
   Genes: ccc:G157_01840

17. 3-phosphoglyceraldehyde dehydrogenase, EC 1.2.1.12, 1.2.1.59
   NAD + Phosphate + Glyceraldehyde3-phosphate <-> 1,3-Bisphospho-D-glycerate + NADH + H+  (cytosol)
   Genes: ccc:G157_01830

18. 3-PGK, EC 2.7.2.3
   ATP + 3-Phosphoglycerate <-> ADP + 1,3-Bisphospho-D-glycerate  (cytosol)
   Genes: ccq:N149_1363

Genes: ccq:N149_1109, salx:SALLE_v1c03860, ccq:N149_1368, ccc:G157_01510, cjp:A911_02615, ccq:N149_0525, ccq:N149_1479, plf:PANA5342_3314, ccq:N149_0780, ccc:G157_03230, ccq:N149_1237, ccc:G157_02420, ccc:G157_01840, ccq:N149_1481, ccq:N149_0432, ccc:G157_02530, ccc:G157_01830, ccq:N149_0905, ccq:N149_1626, ccq:N149_1363, ccq:N149_0389